A KEGG organism pathway
Organism: Streptococcus agalactiae GD201008-001 (serotype Ia) (Prokaryotes > Bacteria > Bacilli > Streptococcus)
The steps and any description are KEGG's general ones. This genome's genes are matched to them by orthology.

Reactions
L-Aspartate => 4-Phospho-L-aspartate. ATP + L-Aspartate <=> ADP + 4-Phospho-L-aspartate (R00480, EC 2.7.2.4). Catalysed by aspartate kinase: lysC (A964_0346).
4-Phospho-L-aspartate => L-Aspartate 4-semialdehyde. L-Aspartate 4-semialdehyde + Orthophosphate + NADP+ <=> 4-Phospho-L-aspartate + NADPH + H+ (R02291, EC 1.2.1.11). Catalysed by aspartate-semialdehyde dehydrogenase: asd (A964_1027).
N-Acetyl-L-2-amino-6-oxopimelate => N6-Acetyl-LL-2,6-diaminoheptanedioate. N6-Acetyl-LL-2,6-diaminoheptanedioate + 2-Oxoglutarate <=> N-Acetyl-L-2-amino-6-oxopimelate + L-Glutamate (R04467, EC 2.6.1.-). Catalysed by aminotransferase: patA (A964_0018).
N-Succinyl-LL-2,6-diaminoheptanedioate => LL-2,6-Diaminoheptanedioate. N-Succinyl-LL-2,6-diaminoheptanedioate + H2O <=> Succinate + LL-2,6-Diaminoheptanedioate (R02734, EC 3.5.1.18). Catalysed by succinyl-diaminopimelate desuccinylase: dapE (A964_1546).
UDP-N-acetylmuramoyl-L-alanyl-gamma-D-glutamyl-meso-2,6-diaminopimelate => UDP-N-acetylmuramoyl-L-alanyl-D-glutamyl-6-carboxy-L-lysyl-D-alanyl-D-alanine. ATP + UDP-N-acetylmuramoyl-L-alanyl-gamma-D-glutamyl-meso-2,6-diaminopimelate + D-Alanyl-D-alanine <=> ADP + Orthophosphate + UDP-N-acetylmuramoyl-L-alanyl-D-glutamyl-6-carboxy-L-lysyl-D-alanyl-D-alanine (R04617, EC 6.3.2.10). Catalysed by UDP-N-acetylmuramoyl-tripeptide--D-alanyl-D-alanine ligase: murF (A964_0770).
L-Homoserine <=> L-Aspartate 4-semialdehyde. L-Homoserine + NAD+ <=> L-Aspartate 4-semialdehyde + NADH + H+ (R01773, EC 1.1.1.3). Catalysed by homoserine dehydrogenase: A964_1091.
L-Homoserine <=> L-Aspartate 4-semialdehyde. L-Homoserine + NADP+ <=> L-Aspartate 4-semialdehyde + NADPH + H+ (R01775, EC 1.1.1.3). Catalysed by homoserine dehydrogenase: A964_1091.

Compounds on the reference map, across all species
Acetyl-CoA; 2-Oxoglutarate; L-Lysine; L-Aspartate; L-Homoserine; 2-Oxoadipate; L-Aspartate 4-semialdehyde; N6-(L-1,3-Dicarboxypropyl)-L-lysine; LL-2,6-Diaminoheptanedioate; meso-2,6-Diaminoheptanedioate; L-2-Aminoadipate; (R)-2-Hydroxybutane-1,2,4-tricarboxylate; 4-Phospho-L-aspartate; L-2-Amino-6-oxoheptanedioate; 2,3,4,5-Tetrahydrodipicolinate; (Z)-But-1-ene-1,2,4-tricarboxylate; L-2-Aminoadipate 6-semialdehyde; N6-Acetyl-LL-2,6-diaminoheptanedioate; N-Succinyl-LL-2,6-diaminoheptanedioate; N-Succinyl-2-L-amino-6-oxoheptanedioate; UDP-N-acetylmuramoyl-L-alanyl-gamma-D-glutamyl-meso-2,6-diaminopimelate; UDP-N-acetylmuramoyl-L-alanyl-D-glutamyl-6-carboxy-L-lysyl-D-alanyl-D-alanine; alpha-Aminoadipoyl-S-acyl enzyme; N-Acetyl-L-2-amino-6-oxopimelate; L-2-Aminoadipate adenylate; Homoisocitrate; L-Pyrrolysine; LysW-gamma-L-alpha-aminoadipate; LysW-gamma-L-alpha-aminoadipyl 6-phosphate; LysW-gamma-L-alpha-aminoadipate 6-semialdehyde; LysW-gamma-L-lysine; (2S,4S)-4-Hydroxy-2,3,4,5-tetrahydrodipicolinate; (2R,3R)-3-Methylornithine; (2R,3R)-3-Methylornithinyl-N6-lysine; (2R,3R)-3-Methylglutamyl-5-semialdehyde-N6-lysine

The pathway described above: Lysine biosynthesis - Streptococcus agalactiae GD201008-001 (serotype Ia)
KEGG pathway sgc00300
Class: Metabolism > Amino acid metabolism

Related pathways
Glycolysis / Gluconeogenesis; Citrate cycle (TCA cycle); Alanine, aspartate and glutamate metabolism; Glycine, serine and threonine metabolism; Lysine degradation; Peptidoglycan biosynthesis; Pyruvate metabolism
